O-Antigen repeat unit biosynthesis - Streptococcus pyogenes MGAS315 (serotype M3)
KEGG pathway spg00542
Organism: Streptococcus pyogenes MGAS315 (serotype M3) (Prokaryotes > Bacteria > Bacilli > Streptococcus)
The steps and any description are KEGG's general ones. This genome's genes are matched to them by orthology.
Class: Metabolism > Glycan biosynthesis and metabolism

Genes:
- rgpG (SpyM3_0207): putative polysacharide biosynthesis protein [K02851; EC 2.7.8.33, 2.7.8.35]
